A KEGG organism pathway
Organism: Francisella tularensis subsp. holarctica LVS (Prokaryotes > Bacteria > other Gammaproteobacteria > Francisella)
The steps and any description are KEGG's general ones. This genome's genes are matched to them by orthology.

[Reactions]
2-Oxo-3-hydroxy-4-phosphobutanoate <=> O-Phospho-4-hydroxy-L-threonine. O-Phospho-4-hydroxy-L-threonine + 2-Oxoglutarate <=> 2-Oxo-3-hydroxy-4-phosphobutanoate + L-Glutamate (R05085, EC 2.6.1.52). Catalysed by phosphoserine aminotransferase: FTL_1018.
D-Ribose 5-phosphate + D-Glyceraldehyde 3-phosphate + L-Glutamine => Pyridoxal phosphate. D-Ribose 5-phosphate + D-Glyceraldehyde 3-phosphate + L-Glutamine <=> Pyridoxal phosphate + L-Glutamate + 3 H2O + Orthophosphate (R10089, EC 4.3.3.6). Catalysed by pyridoxal 5'-phosphate synthase pdxS subunit: FTL_1546; pyridoxal 5'-phosphate synthase pdxT subunit: FTL_1545.
O-Phospho-4-hydroxy-L-threonine => 4-Hydroxy-L-threonine. O-Phospho-4-hydroxy-L-threonine + H2O <=> 4-Hydroxy-L-threonine + Orthophosphate (R05086, EC 4.2.3.1). Catalysed by threonine synthase: FTL_0498.
Pyridoxal => Pyridoxal phosphate. ATP + Pyridoxal <=> ADP + Pyridoxal phosphate (R00174, EC 2.7.1.35). Catalysed by pyridoxine kinase: FTL_0198.
Pyridoxine => Pyridoxine phosphate. ATP + Pyridoxine <=> ADP + Pyridoxine phosphate (R01909, EC 2.7.1.35). Catalysed by pyridoxine kinase: FTL_0198.
Pyridoxamine => Pyridoxamine phosphate. ATP + Pyridoxamine <=> ADP + Pyridoxamine phosphate (R02493, EC 2.7.1.35). Catalysed by pyridoxine kinase: FTL_0198.

This pathway is Vitamin B6 metabolism - Francisella tularensis subsp. holarctica LVS.
KEGG pathway ftl00750
Class: Metabolism > Metabolism of cofactors and vitamins

[Modules complete in this genome]
Pyridoxal phosphate biosynthesis, R5P + glyceraldehyde-3P + glutamine => pyridoxal-P (M00916)
